Biosynthesis of secondary metabolites - Helicobacter winghamensis (part 1 of 2)
KEGG pathway hwi01110
Organism: Helicobacter winghamensis (Prokaryotes > Bacteria > Campylobacterota > Helicobacter)
The steps and any description are KEGG's general ones. This genome's genes are matched to them by orthology.
Class: Pathway map

## Valine/isoleucine biosynthesis, pyruvate => valine / 2-oxobutanoate => isoleucine (module M00019, complete in this genome)
1. Pyruvate <=> (S)-2-Acetolactate. (S)-2-Acetolactate + CO2 <=> 2 Pyruvate (R00226, EC 2.2.1.6). Catalysed by acetolactate synthase I/II/III large subunit: A0Z60_01200; acetolactate synthase I/III small subunit: ilvN (A0Z60_01195).
2. (S)-2-Acetolactate <=> 3-Hydroxy-3-methyl-2-oxobutanoic acid (R05071, EC 1.1.1.86). Catalysed by ketol-acid reductoisomerase: ilvC (A0Z60_01425).
3. 3-Hydroxy-3-methyl-2-oxobutanoic acid <=> (R)-2,3-Dihydroxy-3-methylbutanoate. (R)-2,3-Dihydroxy-3-methylbutanoate + NADP+ <=> 3-Hydroxy-3-methyl-2-oxobutanoic acid + NADPH + H+ (R04440, EC 1.1.1.86). Catalysed by ketol-acid reductoisomerase: ilvC.
* Alternative to steps 2-3: (S)-2-Acetolactate => (R)-2,3-Dihydroxy-3-methylbutanoate. (R)-2,3-Dihydroxy-3-methylbutanoate + NADP+ <=> (S)-2-Acetolactate + NADPH + H+ (R04439, EC 1.1.1.86). Catalysed by ketol-acid reductoisomerase: ilvC.
4. (R)-2,3-Dihydroxy-3-methylbutanoate <=> 3-Methyl-2-oxobutanoic acid. (R)-2,3-Dihydroxy-3-methylbutanoate <=> 3-Methyl-2-oxobutanoic acid + H2O (R04441, EC 4.2.1.9). Catalysed by dihydroxy-acid dehydratase: ilvD (A0Z60_07995).
5. 3-Methyl-2-oxobutanoic acid <=> L-Valine. L-Valine + 2-Oxoglutarate <=> 3-Methyl-2-oxobutanoic acid + L-Glutamate (R01214, EC 2.6.1.42). Catalysed by branched-chain amino acid aminotransferase: A0Z60_05520.
6. New starting compound: 2-Oxobutanoate <=> (S)-2-Aceto-2-hydroxybutanoate. Pyruvate + 2-Oxobutanoate <=> (S)-2-Aceto-2-hydroxybutanoate + CO2 (R08648, EC 2.2.1.6). Catalysed by acetolactate synthase I/II/III large subunit: A0Z60_01200; acetolactate synthase I/III small subunit: ilvN.
7. (S)-2-Aceto-2-hydroxybutanoate <=> (R)-3-Hydroxy-3-methyl-2-oxopentanoate (R05069, EC 1.1.1.86). Catalysed by ketol-acid reductoisomerase: ilvC.
8. (R)-3-Hydroxy-3-methyl-2-oxopentanoate <=> (R)-2,3-Dihydroxy-3-methylpentanoate. (R)-2,3-Dihydroxy-3-methylpentanoate + NADP+ <=> (R)-3-Hydroxy-3-methyl-2-oxopentanoate + NADPH + H+ (R05068, EC 1.1.1.86). Catalysed by ketol-acid reductoisomerase: ilvC.
9. (R)-2,3-Dihydroxy-3-methylpentanoate <=> (S)-3-Methyl-2-oxopentanoic acid. (R)-2,3-Dihydroxy-3-methylpentanoate <=> (S)-3-Methyl-2-oxopentanoic acid + H2O (R05070, EC 4.2.1.9). Catalysed by dihydroxy-acid dehydratase: ilvD.
10. (S)-3-Methyl-2-oxopentanoic acid <=> L-Isoleucine. L-Isoleucine + 2-Oxoglutarate <=> (S)-3-Methyl-2-oxopentanoic acid + L-Glutamate (R02199, EC 2.6.1.42). Catalysed by branched-chain amino acid aminotransferase: A0Z60_05520.

## Histidine biosynthesis, PRPP => histidine (module M00026, complete in this genome)
1. 5-Phospho-alpha-D-ribose 1-diphosphate <=> 1-(5-Phospho-D-ribosyl)-ATP. 1-(5-Phospho-D-ribosyl)-ATP + Diphosphate <=> ATP + 5-Phospho-alpha-D-ribose 1-diphosphate (R01071, EC 2.4.2.17). Catalysed by ATP phosphoribosyltransferase: A0Z60_01925.
2. 1-(5-Phospho-D-ribosyl)-ATP <=> Phosphoribosyl-AMP. 1-(5-Phospho-D-ribosyl)-ATP + H2O <=> Phosphoribosyl-AMP + Diphosphate (R04035, EC 3.6.1.31). Catalysed by phosphoribosyl-AMP cyclohydrolase / phosphoribosyl-ATP pyrophosphohydrolase: A0Z60_05510.
3. Phosphoribosyl-AMP <=> 5-(5-Phospho-D-ribosylaminoformimino)-1-(5-phosphoribosyl)-imidazole-4-carboxamide. Phosphoribosyl-AMP + H2O <=> 5-(5-Phospho-D-ribosylaminoformimino)-1-(5-phosphoribosyl)-imidazole-4-carboxamide (R04037, EC 3.5.4.19). Catalysed by phosphoribosyl-AMP cyclohydrolase / phosphoribosyl-ATP pyrophosphohydrolase: A0Z60_05510.
4. 5-(5-Phospho-D-ribosylaminoformimino)-1-(5-phosphoribosyl)-imidazole-4-carboxamide <=> N-(5'-Phospho-D-1'-ribulosylformimino)-5-amino-1-(5''-phospho-D-ribosyl)-4-imidazolecarboxamide (R04640, EC 5.3.1.16). Catalysed by phosphoribosylformimino-5-aminoimidazole carboxamide ribotide isomerase: hisA (A0Z60_08405).
5. N-(5'-Phospho-D-1'-ribulosylformimino)-5-amino-1-(5''-phospho-D-ribosyl)-4-imidazolecarboxamide <=> D-erythro-1-(Imidazol-4-yl)glycerol 3-phosphate. N-(5'-Phospho-D-1'-ribulosylformimino)-5-amino-1-(5''-phospho-D-ribosyl)-4-imidazolecarboxamide + L-Glutamine <=> D-erythro-1-(Imidazol-4-yl)glycerol 3-phosphate + 1-(5'-Phosphoribosyl)-5-amino-4-imidazolecarboxamide + L-Glutamate (R04558, EC 4.3.2.10). Catalysed by imidazole glycerol-phosphate synthase subunit HisF: hisF (A0Z60_01345); imidazole glycerol-phosphate synthase subunit HisH: hisH (A0Z60_08410).
6. D-erythro-1-(Imidazol-4-yl)glycerol 3-phosphate <=> 3-(Imidazol-4-yl)-2-oxopropyl phosphate. D-erythro-1-(Imidazol-4-yl)glycerol 3-phosphate <=> 3-(Imidazol-4-yl)-2-oxopropyl phosphate + H2O (R03457, EC 4.2.1.19). Catalysed by imidazoleglycerol-phosphate dehydratase: hisB (A0Z60_08165).
7. 3-(Imidazol-4-yl)-2-oxopropyl phosphate <=> L-Histidinol phosphate. L-Histidinol phosphate + 2-Oxoglutarate <=> 3-(Imidazol-4-yl)-2-oxopropyl phosphate + L-Glutamate (R03243, EC 2.6.1.9). Catalysed by histidinol-phosphate aminotransferase: A0Z60_01855.
8. L-Histidinol phosphate <=> L-Histidinol. L-Histidinol phosphate + H2O <=> L-Histidinol + Orthophosphate (R03013, EC 3.1.3.15). Catalysed by histidinol-phosphatase (PHP family): A0Z60_00560.
9. L-Histidinol <=> L-Histidinal. L-Histidinol + NAD+ <=> L-Histidinal + NADH + H+ (R03012, EC 1.1.1.23). Catalysed by histidinol dehydrogenase: hisD (A0Z60_05570).
10. L-Histidinal <=> L-Histidine. L-Histidinal + H2O + NAD+ <=> L-Histidine + NADH + H+ (R01163, EC 1.1.1.23). Catalysed by histidinol dehydrogenase: hisD.

## Heme biosynthesis, plants and bacteria, glutamate => heme (module M00121, complete in this genome)
1. L-Glutamate <=> L-Glutamyl-tRNA(Glu). tRNA(Glu) + L-Glutamate + ATP <=> L-Glutamyl-tRNA(Glu) + Diphosphate + AMP (R05578, EC 6.1.1.17). Catalysed by glutamyl-tRNA synthetase: A0Z60_01205.
2. L-Glutamyl-tRNA(Glu) <=> (S)-4-Amino-5-oxopentanoate. L-Glutamyl-tRNA(Glu) + NADPH + H+ <=> (S)-4-Amino-5-oxopentanoate + tRNA(Glu) + NADP+ (R04109, EC 1.2.1.70). Catalysed by glutamyl-tRNA reductase: A0Z60_05550.
3. (S)-4-Amino-5-oxopentanoate <=> 5-Aminolevulinate. 5-Aminolevulinate <=> (S)-4-Amino-5-oxopentanoate (R02272, EC 5.4.3.8). Catalysed by glutamate-1-semialdehyde 2,1-aminomutase: hemL (A0Z60_03510).
4. 5-Aminolevulinate <=> Porphobilinogen. 2 5-Aminolevulinate <=> Porphobilinogen + 2 H2O (R00036, EC 4.2.1.24). Catalysed by porphobilinogen synthase: hemB (A0Z60_01280).
5. Porphobilinogen <=> Hydroxymethylbilane. 4 Porphobilinogen + H2O <=> Hydroxymethylbilane + 4 Ammonia (R00084, EC 2.5.1.61). Catalysed by hydroxymethylbilane synthase: hemC (A0Z60_05535).
6. Hydroxymethylbilane <=> Uroporphyrinogen III. Hydroxymethylbilane <=> Uroporphyrinogen III + H2O (R03165, EC 4.2.1.75). Catalysed by uroporphyrinogen-III synthase: A0Z60_05070.
7. Uroporphyrinogen III <=> Coproporphyrinogen III. Uroporphyrinogen III <=> Coproporphyrinogen III + 4 CO2 (R03197, EC 4.1.1.37). Catalysed by uroporphyrinogen decarboxylase: A0Z60_05125.
8. Coproporphyrinogen III <=> Protoporphyrinogen IX. Coproporphyrinogen III + 2 S-Adenosyl-L-methionine <=> Protoporphyrinogen IX + 2 CO2 + 2 L-Methionine + 2 5'-Deoxyadenosine (R06895, EC 1.3.98.3). Catalysed by oxygen-independent coproporphyrinogen III oxidase: hemN (A0Z60_02945).
9. Protoporphyrinogen IX => Protoporphyrin. Protoporphyrinogen IX + 3 Acceptor <=> Protoporphyrin + 3 Reduced acceptor (R12605, EC 1.3.99.-). Catalysed by protoporphyrinogen IX oxidase: hemJ (A0Z60_03340).
10. Protoporphyrin <=> Heme. Protoporphyrin + Fe2+ <=> Heme + 2 H+ (R00310, EC 4.98.1.1). Catalysed by protoporphyrin/coproporphyrin ferrochelatase: A0Z60_07115.

## Shikimate pathway, phosphoenolpyruvate + erythrose-4P => chorismate (module M00022, complete in this genome)
1. Phosphoenolpyruvate + D-Erythrose 4-phosphate <=> 2-Dehydro-3-deoxy-D-arabino-heptonate 7-phosphate. Phosphoenolpyruvate + D-Erythrose 4-phosphate + H2O <=> 2-Dehydro-3-deoxy-D-arabino-heptonate 7-phosphate + Orthophosphate (R01826, EC 2.5.1.54). Catalysed by 3-deoxy-7-phosphoheptulonate synthase: A0Z60_03880.
2. 2-Dehydro-3-deoxy-D-arabino-heptonate 7-phosphate <=> 3-Dehydroquinate. 2-Dehydro-3-deoxy-D-arabino-heptonate 7-phosphate <=> 3-Dehydroquinate + Orthophosphate (R03083, EC 4.2.3.4). Catalysed by 3-dehydroquinate synthase: A0Z60_02285.
3. 3-Dehydroquinate <=> 3-Dehydroshikimate. 3-Dehydroquinate <=> 3-Dehydroshikimate + H2O (R03084, EC 4.2.1.10). Catalysed by 3-dehydroquinate dehydratase II: aroQ (A0Z60_00450).
4. 3-Dehydroshikimate <=> Shikimate. Shikimate + NADP+ <=> 3-Dehydroshikimate + NADPH + H+ (R02413, EC 1.1.1.25). Catalysed by shikimate dehydrogenase: A0Z60_01255.
5. Shikimate <=> Shikimate 3-phosphate. ATP + Shikimate <=> ADP + Shikimate 3-phosphate (R02412, EC 2.7.1.71). Catalysed by shikimate kinase: A0Z60_07845.
6. Shikimate 3-phosphate <=> 5-O-(1-Carboxyvinyl)-3-phosphoshikimate. Phosphoenolpyruvate + Shikimate 3-phosphate <=> Orthophosphate + 5-O-(1-Carboxyvinyl)-3-phosphoshikimate (R03460, EC 2.5.1.19). Catalysed by 3-phosphoshikimate 1-carboxyvinyltransferase: aroA (A0Z60_04930).
7. 5-O-(1-Carboxyvinyl)-3-phosphoshikimate <=> Chorismate. 5-O-(1-Carboxyvinyl)-3-phosphoshikimate <=> Chorismate + Orthophosphate (R01714, EC 4.2.3.5). Catalysed by chorismate synthase: aroC (A0Z60_03725).

## Tryptophan biosynthesis, chorismate => tryptophan (module M00023, complete in this genome)
1. Chorismate <=> Anthranilate. Chorismate + Ammonia <=> Anthranilate + Pyruvate + H2O (R00985, EC 4.1.3.27). Catalysed by anthranilate synthase component I: A0Z60_06725; anthranilate synthase/phosphoribosyltransferase: A0Z60_06720. Alternatively: Chorismate + L-Glutamine <=> Anthranilate + Pyruvate + L-Glutamate (R00986, EC 4.1.3.27). Catalysed by anthranilate synthase component I: A0Z60_06725; anthranilate synthase/phosphoribosyltransferase: A0Z60_06720.
2. Anthranilate <=> N-(5-Phospho-D-ribosyl)anthranilate. N-(5-Phospho-D-ribosyl)anthranilate + Diphosphate <=> Anthranilate + 5-Phospho-alpha-D-ribose 1-diphosphate (R01073, EC 2.4.2.18). Catalysed by anthranilate synthase/phosphoribosyltransferase: A0Z60_06720.
3. N-(5-Phospho-D-ribosyl)anthranilate <=> 1-(2-Carboxyphenylamino)-1-deoxy-D-ribulose 5-phosphate (R03509, EC 5.3.1.24). Catalysed by indole-3-glycerol phosphate synthase / phosphoribosylanthranilate isomerase: A0Z60_06715.
4. 1-(2-Carboxyphenylamino)-1-deoxy-D-ribulose 5-phosphate <=> Indoleglycerol phosphate. 1-(2-Carboxyphenylamino)-1-deoxy-D-ribulose 5-phosphate <=> Indoleglycerol phosphate + CO2 + H2O (R03508, EC 4.1.1.48). Catalysed by indole-3-glycerol phosphate synthase: A0Z60_02385; indole-3-glycerol phosphate synthase / phosphoribosylanthranilate isomerase: A0Z60_06715.
5. Indoleglycerol phosphate <=> L-Tryptophan. L-Serine + Indoleglycerol phosphate <=> L-Tryptophan + D-Glyceraldehyde 3-phosphate + H2O (R02722, EC 4.2.1.20). Catalysed by tryptophan synthase alpha chain: trpA (A0Z60_06735); tryptophan synthase beta chain: trpB (A0Z60_05200), trpB (A0Z60_06730).

## Threonine biosynthesis, aspartate => homoserine => threonine (module M00018, complete in this genome)
1. L-Aspartate <=> 4-Phospho-L-aspartate. ATP + L-Aspartate <=> ADP + 4-Phospho-L-aspartate (R00480, EC 2.7.2.4). Catalysed by aspartate kinase: A0Z60_06940.
2. 4-Phospho-L-aspartate <=> L-Aspartate 4-semialdehyde. L-Aspartate 4-semialdehyde + Orthophosphate + NADP+ <=> 4-Phospho-L-aspartate + NADPH + H+ (R02291, EC 1.2.1.11). Catalysed by aspartate-semialdehyde dehydrogenase: A0Z60_02675.
3. L-Aspartate 4-semialdehyde <=> L-Homoserine. L-Homoserine + NAD+ <=> L-Aspartate 4-semialdehyde + NADH + H+ (R01773, EC 1.1.1.3). Catalysed by homoserine dehydrogenase: A0Z60_01540. Alternatively: L-Homoserine + NADP+ <=> L-Aspartate 4-semialdehyde + NADPH + H+ (R01775, EC 1.1.1.3). Catalysed by homoserine dehydrogenase: A0Z60_01540.
4. L-Homoserine <=> O-Phospho-L-homoserine. ATP + L-Homoserine <=> ADP + O-Phospho-L-homoserine (R01771, EC 2.7.1.39). Catalysed by homoserine kinase: A0Z60_06130.
5. O-Phospho-L-homoserine <=> L-Threonine. O-Phospho-L-homoserine + H2O <=> L-Threonine + Orthophosphate (R01466, EC 4.2.3.1). Catalysed by threonine synthase: A0Z60_04860.

## Leucine biosynthesis, 2-oxoisovalerate => 2-oxoisocaproate (module M00432, complete in this genome)
1. 3-Methyl-2-oxobutanoic acid + Acetyl-CoA <=> alpha-Isopropylmalate. alpha-Isopropylmalate + CoA <=> Acetyl-CoA + 3-Methyl-2-oxobutanoic acid + H2O (R01213, EC 2.3.3.13). Catalysed by 2-isopropylmalate synthase: A0Z60_08375.
2. alpha-Isopropylmalate <=> (2R,3S)-3-Isopropylmalate. alpha-Isopropylmalate <=> 2-Isopropylmaleate + H2O (R03968, EC 4.2.1.33). Catalysed by 3-isopropylmalate/(R)-2-methylmalate dehydratase large subunit: A0Z60_01920; 3-isopropylmalate/(R)-2-methylmalate dehydratase small subunit: A0Z60_06820. Then: (2R,3S)-3-Isopropylmalate <=> 2-Isopropylmaleate + H2O (R04001, EC 4.2.1.33). Catalysed by 3-isopropylmalate/(R)-2-methylmalate dehydratase large subunit: A0Z60_01920; 3-isopropylmalate/(R)-2-methylmalate dehydratase small subunit: A0Z60_06820.
3. (2R,3S)-3-Isopropylmalate => 4-Methyl-2-oxopentanoate. (2R,3S)-3-Isopropylmalate + NAD+ <=> (2S)-2-Isopropyl-3-oxosuccinate + NADH + H+ (R04426, EC 1.1.1.85). Catalysed by 3-isopropylmalate dehydrogenase: leuB (A0Z60_06825). Then: 4-Methyl-2-oxopentanoate + CO2 <=> (2S)-2-Isopropyl-3-oxosuccinate (R01652). Non-enzymatic.

## Cysteine biosynthesis, serine => cysteine (module M00021, complete in this genome)
1. L-Serine <=> O-Acetyl-L-serine. L-Serine + Acetyl-CoA <=> O-Acetyl-L-serine + CoA (R00586, EC 2.3.1.30). Catalysed by serine O-acetyltransferase: cysE (A0Z60_05315).
2. O-Acetyl-L-serine + Hydrogen sulfide <=> L-Cysteine. O-Acetyl-L-serine + Hydrogen sulfide <=> L-Cysteine + Acetate (R00897, EC 2.5.1.47). Catalysed by cysteine synthase: cysK (A0Z60_02715).

## Riboflavin biosynthesis, plants and bacteria, GTP => riboflavin/FMN/FAD (module M00125, partly present)
1. GTP <=> 2,5-Diamino-6-(5-phospho-D-ribosylamino)pyrimidin-4(3H)-one. GTP + 4 H2O <=> Formate + 2,5-Diamino-6-(5-phospho-D-ribosylamino)pyrimidin-4(3H)-one + 2 Orthophosphate (R00425, EC 3.5.4.25). Catalysed by GTP cyclohydrolase II: ribA (A0Z60_04685); 3,4-dihydroxy 2-butanone 4-phosphate synthase / GTP cyclohydrolase II: A0Z60_07930.
2. 2,5-Diamino-6-(5-phospho-D-ribosylamino)pyrimidin-4(3H)-one <=> 5-Amino-6-(5'-phosphoribosylamino)uracil. 2,5-Diamino-6-(5-phospho-D-ribosylamino)pyrimidin-4(3H)-one + H2O <=> 5-Amino-6-(5'-phosphoribosylamino)uracil + Ammonia (R03459, EC 3.5.4.26). Catalysed by diaminohydroxyphosphoribosylaminopyrimidine deaminase / 5-amino-6-(5-phosphoribosylamino)uracil reductase: ribD (A0Z60_06105).
3. 5-Amino-6-(5'-phosphoribosylamino)uracil <=> 5-Amino-6-(5'-phospho-D-ribitylamino)uracil. 5-Amino-6-(5'-phospho-D-ribitylamino)uracil + NADP+ <=> 5-Amino-6-(5'-phosphoribosylamino)uracil + NADPH + H+ (R03458, EC 1.1.1.193). Catalysed by diaminohydroxyphosphoribosylaminopyrimidine deaminase / 5-amino-6-(5-phosphoribosylamino)uracil reductase: ribD.
4. 5-Amino-6-(5'-phospho-D-ribitylamino)uracil <=> 5-Amino-6-(1-D-ribitylamino)uracil. Reaction R07280. No gene is listed for this step.
5. New starting compound: D-Ribulose 5-phosphate <=> L-3,4-Dihydroxybutan-2-one 4-phosphate. D-Ribulose 5-phosphate <=> L-3,4-Dihydroxybutan-2-one 4-phosphate + Formate (R07281, EC 4.1.99.12). Catalysed by 3,4-dihydroxy 2-butanone 4-phosphate synthase / GTP cyclohydrolase II: A0Z60_07930.
6. 5-Amino-6-(1-D-ribitylamino)uracil + L-3,4-Dihydroxybutan-2-one 4-phosphate <=> 6,7-Dimethyl-8-(D-ribityl)lumazine. 5-Amino-6-(1-D-ribitylamino)uracil + L-3,4-Dihydroxybutan-2-one 4-phosphate <=> 6,7-Dimethyl-8-(D-ribityl)lumazine + 2 H2O + Orthophosphate (R04457, EC 2.5.1.78). Catalysed by 6,7-dimethyl-8-ribityllumazine synthase: A0Z60_05350.
7. 6,7-Dimethyl-8-(D-ribityl)lumazine <=> Riboflavin. 2 6,7-Dimethyl-8-(D-ribityl)lumazine <=> Riboflavin + 5-Amino-6-(1-D-ribitylamino)uracil (R00066, EC 2.5.1.9). Catalysed by riboflavin synthase: ribE (A0Z60_00680).
8. Riboflavin <=> FMN. ATP + Riboflavin <=> ADP + FMN (R00549, EC 2.7.1.26). Catalysed by riboflavin kinase / FMN adenylyltransferase: A0Z60_02870.
9. FMN <=> FAD. ATP + FMN <=> Diphosphate + FAD (R00161, EC 2.7.7.2). Catalysed by riboflavin kinase / FMN adenylyltransferase: A0Z60_02870.

## C5 isoprenoid biosynthesis, non-mevalonate pathway (module M00096, partly present)
1. D-Glyceraldehyde 3-phosphate + Pyruvate <=> 1-Deoxy-D-xylulose 5-phosphate. Pyruvate + D-Glyceraldehyde 3-phosphate <=> 1-Deoxy-D-xylulose 5-phosphate + CO2 (R05636, EC 2.2.1.7). Catalysed by 1-deoxy-D-xylulose-5-phosphate synthase: A0Z60_01835.
2. 1-Deoxy-D-xylulose 5-phosphate <=> 2-C-Methyl-D-erythritol 4-phosphate. 2-C-Methyl-D-erythritol 4-phosphate + NADP+ <=> 1-Deoxy-D-xylulose 5-phosphate + NADPH + H+ (R05688, EC 1.1.1.267). Catalysed by 1-deoxy-D-xylulose-5-phosphate reductoisomerase: A0Z60_06470.
3. 2-C-Methyl-D-erythritol 4-phosphate <=> 4-(Cytidine 5'-diphospho)-2-C-methyl-D-erythritol. 2-C-Methyl-D-erythritol 4-phosphate + CTP <=> 4-(Cytidine 5'-diphospho)-2-C-methyl-D-erythritol + Diphosphate (R05633, EC 2.7.7.60). Catalysed by 2-C-methyl-D-erythritol 4-phosphate cytidylyltransferase / 2-C-methyl-D-erythritol 2,4-cyclodiphosphate synthase: A0Z60_02930.
4. 4-(Cytidine 5'-diphospho)-2-C-methyl-D-erythritol <=> 2-Phospho-4-(cytidine 5'-diphospho)-2-C-methyl-D-erythritol. 4-(Cytidine 5'-diphospho)-2-C-methyl-D-erythritol + ATP <=> 2-Phospho-4-(cytidine 5'-diphospho)-2-C-methyl-D-erythritol + ADP (R05634, EC 2.7.1.148). Catalysed by 4-diphosphocytidyl-2-C-methyl-D-erythritol kinase: A0Z60_03470.
5. 2-Phospho-4-(cytidine 5'-diphospho)-2-C-methyl-D-erythritol <=> 2-C-Methyl-D-erythritol 2,4-cyclodiphosphate. 2-Phospho-4-(cytidine 5'-diphospho)-2-C-methyl-D-erythritol <=> 2-C-Methyl-D-erythritol 2,4-cyclodiphosphate + CMP (R05637, EC 4.6.1.12). Catalysed by 2-C-methyl-D-erythritol 4-phosphate cytidylyltransferase / 2-C-methyl-D-erythritol 2,4-cyclodiphosphate synthase: A0Z60_02930.
6. 2-C-Methyl-D-erythritol 2,4-cyclodiphosphate <=> 1-Hydroxy-2-methyl-2-butenyl 4-diphosphate. 2-C-Methyl-D-erythritol 2,4-cyclodiphosphate + 2 Reduced ferredoxin <=> 1-Hydroxy-2-methyl-2-butenyl 4-diphosphate + H2O + 2 Oxidized ferredoxin (R08689, EC 1.17.7.1). Catalysed by (E)-4-hydroxy-3-methylbut-2-enyl-diphosphate synthase: ispG (A0Z60_01215). Alternatively: 1-Hydroxy-2-methyl-2-butenyl 4-diphosphate + H2O + Oxidized flavodoxin <=> 2-C-Methyl-D-erythritol 2,4-cyclodiphosphate + Reduced flavodoxin (R10859, EC 1.17.7.3). Catalysed by (E)-4-hydroxy-3-methylbut-2-enyl-diphosphate synthase: ispG.
7. 1-Hydroxy-2-methyl-2-butenyl 4-diphosphate <=> Isopentenyl diphosphate. 1-Hydroxy-2-methyl-2-butenyl 4-diphosphate + 2 Reduced ferredoxin + 2 H+ <=> Isopentenyl diphosphate + 2 Oxidized ferredoxin + H2O (R05884, EC 1.17.7.4). Catalysed by 4-hydroxy-3-methylbut-2-en-1-yl diphosphate reductase: A0Z60_04925.
8. Isopentenyl diphosphate <=> Dimethylallyl diphosphate. Reaction R01123. No gene is listed for this step.

## Lysine biosynthesis, DAP aminotransferase pathway, aspartate => lysine (module M00527, partly present)
1. L-Aspartate <=> 4-Phospho-L-aspartate. Reaction R00480 (A0Z60_06940), as in step 1 of module M00018.
2. 4-Phospho-L-aspartate <=> L-Aspartate 4-semialdehyde. Reaction R02291 (A0Z60_02675), as in step 2 of module M00018.
3. L-Aspartate 4-semialdehyde <=> (2S,4S)-4-Hydroxy-2,3,4,5-tetrahydrodipicolinate. L-Aspartate 4-semialdehyde + Pyruvate <=> (2S,4S)-4-Hydroxy-2,3,4,5-tetrahydrodipicolinate + H2O (R10147, EC 4.3.3.7). Catalysed by 4-hydroxy-tetrahydrodipicolinate synthase: A0Z60_06760.
4. (2S,4S)-4-Hydroxy-2,3,4,5-tetrahydrodipicolinate <=> 2,3,4,5-Tetrahydrodipicolinate. 2,3,4,5-Tetrahydrodipicolinate + NAD+ + H2O <=> (2S,4S)-4-Hydroxy-2,3,4,5-tetrahydrodipicolinate + NADH + H+ (R04198, EC 1.17.1.8). Catalysed by 4-hydroxy-tetrahydrodipicolinate reductase: A0Z60_02025. Alternatively: 2,3,4,5-Tetrahydrodipicolinate + NADP+ + H2O <=> (2S,4S)-4-Hydroxy-2,3,4,5-tetrahydrodipicolinate + NADPH + H+ (R04199, EC 1.17.1.8). Catalysed by 4-hydroxy-tetrahydrodipicolinate reductase: A0Z60_02025.
5. 2,3,4,5-Tetrahydrodipicolinate <=> LL-2,6-Diaminoheptanedioate. Reaction R07613. No gene is listed for this step.
6. LL-2,6-Diaminoheptanedioate <=> meso-2,6-Diaminoheptanedioate (R02735, EC 5.1.1.7). Catalysed by diaminopimelate epimerase: A0Z60_08430.
7. meso-2,6-Diaminoheptanedioate <=> L-Lysine. meso-2,6-Diaminoheptanedioate <=> L-Lysine + CO2 (R00451, EC 4.1.1.20). Catalysed by diaminopimelate decarboxylase: lysA (A0Z60_04195).

## Ornithine-ammonia cycle (module M00978, partly present)
1. Ammonia <=> L-Glutamine. ATP + L-Glutamate + Ammonia <=> ADP + Orthophosphate + L-Glutamine (R00253, EC 6.3.1.2). Catalysed by glutamine synthetase: glnA (A0Z60_04160).
2. L-Glutamine <=> Carbamoyl phosphate. 2 ATP + L-Glutamine + HCO3- + H2O <=> 2 ADP + Orthophosphate + L-Glutamate + Carbamoyl phosphate (R00575, EC 6.3.5.5). Catalysed by carbamoyl-phosphate synthase large subunit: carB (A0Z60_06225); carbamoyl-phosphate synthase small subunit: carA (A0Z60_01325).
3. Carbamoyl phosphate <=> L-Citrulline. Carbamoyl phosphate + L-Ornithine <=> Orthophosphate + L-Citrulline (R01398, EC 2.1.3.3). Catalysed by ornithine carbamoyltransferase: argF (A0Z60_02955).
4. L-Citrulline <=> N-(L-Arginino)succinate. ATP + L-Citrulline + L-Aspartate <=> AMP + Diphosphate + N-(L-Arginino)succinate (R01954, EC 6.3.4.5). Catalysed by argininosuccinate synthase: A0Z60_00865.
5. N-(L-Arginino)succinate <=> L-Arginine. N-(L-Arginino)succinate <=> Fumarate + L-Arginine (R01086, EC 4.3.2.1). Catalysed by argininosuccinate lyase: argH (A0Z60_03335).
6. L-Arginine <=> CO2 + Ammonia. Reaction R13308. No gene is listed for this step.

## Glyoxylate cycle (module M00012, partly present)
1. Acetyl-CoA + Oxaloacetate <=> Citrate. Citrate + CoA <=> Acetyl-CoA + H2O + Oxaloacetate (R00351, EC 2.3.3.1). Catalysed by citrate synthase: A0Z60_03885.
2. Citrate <=> cis-Aconitate. Citrate <=> cis-Aconitate + H2O (R01325, EC 4.2.1.3). Catalysed by aconitate hydratase 2 / 2-methylisocitrate dehydratase: acnB (A0Z60_02720).
3. cis-Aconitate <=> Isocitrate. Isocitrate <=> cis-Aconitate + H2O (R01900, EC 4.2.1.3). Catalysed by aconitate hydratase 2 / 2-methylisocitrate dehydratase: acnB.
4. Isocitrate <=> Glyoxylate. Reaction R00479. No gene is listed for this step.
5. Acetyl-CoA + Glyoxylate => (S)-Malate. Reaction R00472 or R00473 then R10612. No gene is listed for this step.
6. (S)-Malate <=> Oxaloacetate. (S)-Malate + NAD+ <=> Oxaloacetate + NADH + H+ (R00342, EC 1.1.1.37). Catalysed by malate dehydrogenase: A0Z60_03545.

## Pantothenate biosynthesis, valine/L-aspartate => pantothenate (module M00119, partly present)
1. L-Valine <=> 3-Methyl-2-oxobutanoic acid. Reaction R01214 (A0Z60_05520), as in step 5 of module M00019.
2. 3-Methyl-2-oxobutanoic acid <=> 2-Dehydropantoate. 5,10-Methylenetetrahydrofolate + 3-Methyl-2-oxobutanoic acid + H2O <=> Tetrahydrofolate + 2-Dehydropantoate (R01226, EC 2.1.2.11). Catalysed by 3-methyl-2-oxobutanoate hydroxymethyltransferase: panB (A0Z60_05965).
3. 2-Dehydropantoate <=> (R)-Pantoate. Reaction R02472. No gene is listed for this step.
4. New starting compound: L-Aspartate <=> beta-Alanine. L-Aspartate <=> beta-Alanine + CO2 (R00489, EC 4.1.1.11). Catalysed by aspartate 1-decarboxylase: A0Z60_04735.
5. (R)-Pantoate + beta-Alanine <=> Pantothenate. ATP + (R)-Pantoate + beta-Alanine <=> AMP + Diphosphate + Pantothenate (R02473, EC 6.3.2.1). Catalysed by pantoate--beta-alanine ligase: A0Z60_00430.

## C10-C20 isoprenoid biosynthesis, bacteria (module M00364, partly present)
1. Dimethylallyl diphosphate + Isopentenyl diphosphate <=> Geranyl diphosphate. Dimethylallyl diphosphate + Isopentenyl diphosphate <=> Diphosphate + Geranyl diphosphate (R01658, EC 2.5.1.1). Catalysed by geranylgeranyl diphosphate synthase, type II: A0Z60_04720.
2. Geranyl diphosphate + Isopentenyl diphosphate <=> trans,trans-Farnesyl diphosphate. Geranyl diphosphate + Isopentenyl diphosphate <=> Diphosphate + trans,trans-Farnesyl diphosphate (R02003, EC 2.5.1.10). Catalysed by geranylgeranyl diphosphate synthase, type II: A0Z60_04720.
3. trans,trans-Farnesyl diphosphate + Isopentenyl diphosphate <=> Geranylgeranyl diphosphate. trans,trans-Farnesyl diphosphate + Isopentenyl diphosphate <=> Diphosphate + Geranylgeranyl diphosphate (R02061, EC 2.5.1.29). Catalysed by geranylgeranyl diphosphate synthase, type II: A0Z60_04720.

## dTDP-L-Rha biosynthesis, Glc-1P => dTDP-L-Rha (module M00793, partly present)
1. D-Glucose 1-phosphate <=> dTDP-glucose. dTTP + D-Glucose 1-phosphate <=> Diphosphate + dTDP-glucose (R02328, EC 2.7.7.24). Catalysed by glucose-1-phosphate thymidylyltransferase: rfbA (A0Z60_07600).
2. dTDP-glucose <=> dTDP-4-oxo-6-deoxy-D-glucose. dTDP-glucose <=> dTDP-4-oxo-6-deoxy-D-glucose + H2O (R06513, EC 4.2.1.46). Catalysed by dTDP-glucose 4,6-dehydratase: rfbB (A0Z60_08480).
3. dTDP-4-oxo-6-deoxy-D-glucose <=> dTDP-4-dehydro-beta-L-rhamnose (R06514, EC 5.1.3.13). Catalysed by dTDP-4-dehydrorhamnose 3,5-epimerase: A0Z60_06630, A0Z60_06640.
4. dTDP-4-dehydro-beta-L-rhamnose <=> dTDP-L-rhamnose. Reaction R02777. No gene is listed for this step.

## Further reactions
* trans-Anhydromevalonate 5-phosphate <=> Isopentenyl phosphate. trans-Anhydromevalonate 5-phosphate <=> Isopentenyl phosphate + CO2 (R12895, EC 4.1.1.126). Catalysed by flavin prenyltransferase: A0Z60_06435.
* 2-Phosphoglycolate <=> Glycolate. 2-Phosphoglycolate + H2O <=> Glycolate + Orthophosphate (R01334, EC 3.1.3.18). Catalysed by phosphoglycolate phosphatase: A0Z60_07140.
* Glycolate + Oxygen <=> Glyoxylate + Hydrogen peroxide (R00475, EC 1.1.3.15). Catalysed by glycolate dehydrogenase FAD-linked subunit: glcD (A0Z60_06070); glycolate dehydrogenase iron-sulfur subunit: A0Z60_02940.
* Glycine <=> L-Serine. 5,10-Methylenetetrahydrofolate + Glycine + H2O <=> Tetrahydrofolate + L-Serine (R00945, EC 2.1.2.1). Catalysed by glycine hydroxymethyltransferase: A0Z60_04615.
* Demethylmenaquinol <=> Menaquinol. Demethylmenaquinol + S-Adenosyl-L-methionine <=> Menaquinol + S-Adenosyl-L-homocysteine (R09736, EC 2.1.1.163). Catalysed by demethylmenaquinone methyltransferase / 2-methoxy-6-polyprenyl-1,4-benzoquinol methylase: ubiE (A0Z60_03330).
* 4-Hydroxybenzoate + all-trans-Polyprenyl diphosphate <=> 4-Hydroxy-3-polyprenylbenzoate. all-trans-Polyprenyl diphosphate + 4-Hydroxybenzoate <=> 4-Hydroxy-3-polyprenylbenzoate + Diphosphate (R05000, EC 2.5.1.39). Catalysed by 4-hydroxybenzoate polyprenyltransferase: A0Z60_06145.
* 4-Hydroxy-3-polyprenylbenzoate <=> 2-Polyprenylphenol. 2-Polyprenylphenol + CO2 <=> 4-Hydroxy-3-polyprenylbenzoate (R04985, EC 4.1.1.98). Catalysed by 4-hydroxy-3-polyprenylbenzoate decarboxylase: A0Z60_04095; flavin prenyltransferase: A0Z60_06435.
* 2-Methoxy-6-all-trans-polyprenyl-1,4-benzoquinol <=> 5-Methoxy-2-methyl-3-(all-trans-polyprenyl)benzene-1,4-diol. S-Adenosyl-L-methionine + 2-Methoxy-6-all-trans-polyprenyl-1,4-benzoquinol <=> S-Adenosyl-L-homocysteine + 5-Methoxy-2-methyl-3-(all-trans-polyprenyl)benzene-1,4-diol (R09737, EC 2.1.1.201). Catalysed by demethylmenaquinone methyltransferase / 2-methoxy-6-polyprenyl-1,4-benzoquinol methylase: ubiE.
* D-Mannose 6-phosphate <=> D-Mannose 1-phosphate (R01818, EC 5.4.2.8). Catalysed by phosphomannomutase / phosphoglucomutase: A0Z60_05755.
* Anthraniloyl-CoA <=> 2-Methylquinolin-4-ol. Anthraniloyl-CoA + 2 Malonyl-CoA <=> 2-Methylquinolin-4-ol + 3 CO2 + 3 CoA (R12049, EC 2.3.1.-). Catalysed by acyl carrier protein: acpP (A0Z60_05935).
* Indoleglycerol phosphate <=> Indole. Indoleglycerol phosphate <=> Indole + D-Glyceraldehyde 3-phosphate (R02340, EC 4.2.1.20). Catalysed by tryptophan synthase alpha chain: trpA; tryptophan synthase beta chain: trpB.
